One subsystem of SRR9206167.asm1 (Gibbons-Lab/2021_microbiome_course_data), a genome-scale metabolic model of an organism or community that the file does not name: 4 reactions and 2 genes.
The model file names no subsystems; reactions are grouped by the subsystem or pathway that their identifiers have in BiGG, VMH, KEGG or MetaCyc, so a group may be only a fragment of its pathway.

1. Dihydropyrimidinase (dihydrothymine), EC 3.5.2.2
   5,6-Dihydrothymine + H2O → 3-Ureidoisobutyrate + H+  (cytosol)
   Genes: k141_14_45
   Rhea 37335, 37336; MetaNetX MNXR97433

2. Beta-ureidopropionase (D-3-amino-isobutanoate forming)
   3-Ureidoisobutyrate + H2O + 2 H+ → D-3-Amino-isobutanoate + CO2 + Ammonium  (cytosol)
   MetaNetX MNXR96346

3. Dihydrouracil dehydrogenase (NADP), EC 1.3.1.2
   5,6-dihydrouracil + NADP+ ⇌ H+ + NADPH + Uracil  (cytosol)
   Genes: k141_14_41
   Rhea 18093, 18094; KEGG R00978; MetaNetX MNXR97814

4. Dihydrothymin dehydrogenase (NADP), EC 1.3.1.2
   5,6-Dihydrothymine + NADP+ ⇌ H+ + NADPH + Thymine  (cytosol)
   Genes: k141_14_41
   MetaNetX MNXR97815

Genes: k141_14_45, k141_14_41

Subsystem: Pyrimidine catabolism